P1_A7 (Mvgnu/glyclact), a genome-scale metabolic model of an organism or community that the file does not name: subsystems with one or two reactions
The model file names no subsystems; reactions are grouped by the subsystem or pathway that their identifiers have in BiGG, VMH, KEGG or MetaCyc, so a group may be only a fragment of its pathway.

1 2 Propanediol Catabolism
1. R Propane 1 2 diol dehydratase
   (R)-Propane-1,2-diol => H2O + Propanal  (cytosol)

Nucleotides and nucleic acids
1. 3  nucleotidase  guanosine 3  phosphate, EC 3.1.3.6
   Guanosine 3 phosphate + H2O <=> Guanosine + Phosphate  (cytosol)
   Genes: KGOJKEHJ_01895
2. Uricase, EC 1.7.3.3
   2 H2O + O2 + Urate => Allantoin + CO2 + Hydrogen peroxide  (cytosol)
   Genes: KGOJKEHJ_02260 and KGOJKEHJ_02261 and KGOJKEHJ_02281 and KGOJKEHJ_04437

Benzoate degradation
1. 3-oxoadipyl-CoA thiolase, EC 2.3.1.16, 2.3.1.174
   Coenzyme A + 3-Oxoadipyl-CoA => Acetyl-CoA + Succinyl-CoA  (cytosol)
   Genes: KGOJKEHJ_00622 or KGOJKEHJ_01114
2. 4 carboxymuconolactone decarboxylase, EC 4.1.1.44
   4-Carboxymuconolactone + H+ => 5-Oxo-4,5-dihydrofuran-2-acetate + CO2  (cytosol)
   Genes: KGOJKEHJ_02437 or KGOJKEHJ_03262

Urea cycle and metabolism of amino groups
1. 4-Aminobutyraldehyde:NAD+ oxidoreductase, EC 1.2.1.3
   4-Aminobutanal + H2O + Nicotinamide adenine dinucleotide phosphate <=> 4-Aminobutanoate + 2 H+ + Nicotinamide adenine dinucleotide phosphate - reduced  (cytosol)
   Genes: KGOJKEHJ_01876

Alternate Carbon and Nitrogen source, Hydroxy proline metabolism
1. 4 hydroxyproline epimerase
   Trans 4 Hydroxy L proline <=> Cis 4 Hydroxy D proline  (cytosol)
   Genes: KGOJKEHJ_01123

Amino acid metabolism: Valine, Leucine and Isoleucine biosynthesis
1. Acetolactate synthase (step 2)
   2-(alpha-Hydroxyethyl)thiamine diphosphate + Pyruvate => (S)-2-Acetolactate + Thiamine diphosphate  (cytosol)
   Genes: KGOJKEHJ_00032 or KGOJKEHJ_01877 or KGOJKEHJ_02208 or (KGOJKEHJ_03242 and KGOJKEHJ_03243)

Lipids
1. Acyl-CoA dehydrogenase (hexadecanoyl-CoA)
   Nicotinamide adenine dinucleotide + Palmitoyl-CoA (n-C16:0CoA) <=> H+ + Trans-Hexadec-2-enoyl-CoA + Nicotinamide adenine dinucleotide - reduced  (cytosol)
   Genes: KGOJKEHJ_02249
2. B-ketoacyl synthetase (n-C14:0), EC 2.3.1.41
   Acetyl-CoA + 17 H+ + 6 Malonyl CoA + 12 Nicotinamide adenine dinucleotide phosphate - reduced => 6 CO2 + 7 Coenzyme A + 5 H2O + 12 Nicotinamide adenine dinucleotide phosphate + Tetradecanoate (n-C14:0)  (cytosol)
   Genes: KGOJKEHJ_02295 and KGOJKEHJ_04070

Riboflavin metabolism
1. Acid phosphatase (FMN), EC 3.1.3.102, 3.1.3.2
   FMN C17H19N4O9P + H2O => Phosphate + Riboflavin C17H20N4O6  (cytosol)
   Genes: KGOJKEHJ_02102 or KGOJKEHJ_03694

Selenoamino acid metabolism
1. O3-Acetyl-L-serine acetate-lyase (adding hydrogen sulfide), cytosol, EC 2.5.1.47
   O-Acetyl-L-serine + Selenide => Acetate + Selenocysteine  (cytosol)
2. Selenocysteine lyase (nadph)
   Nicotinamide adenine dinucleotide phosphate - reduced + Selenocysteine => L-Alanine + Nicotinamide adenine dinucleotide phosphate + Selenide  (cytosol)
   Genes: KGOJKEHJ_00082 or KGOJKEHJ_02752

Alternate Carbon, Butanediol Metabolism
1. Acetoin dehydrogenase
   R Acetoin + Coenzyme A + Nicotinamide adenine dinucleotide => Acetaldehyde + Acetyl-CoA + H+ + Nicotinamide adenine dinucleotide - reduced  (cytosol)
   Genes: KGOJKEHJ_02210 or KGOJKEHJ_03014

aminophosphonate metabolism
1. 2 aminoethylphosphonate pyruvate transaminase, EC 2.6.1.37
   2-Aminoethylphosphonate + Pyruvate => Phosphonoacetaldehyde + L-Alanine + H+  (cytosol)
   Genes: KGOJKEHJ_00797

Coenzymes and prosthetic groups
1. 4 amino 5 hydroxymethyl 2 methylpyrimidine synthetase
   5-amino-1-(5-phospho-D-ribosyl)imidazole + H2O => 4-Amino-5-hydroxymethyl-2-methylpyrimidine + Glycolaldehyde + 0.5 O2 + Phosphate  (cytosol)
   Genes: KGOJKEHJ_02239 or KGOJKEHJ_03441

IMP Biosynthesis
1. Phosphoribosylaminoimidazole carboxylase, EC 4.1.1.21
   5-amino-1-(5-phospho-D-ribosyl)imidazole + CO2 <=> 5-amino-1-(5-phospho-D-ribosyl)imidazole-4-carboxylate + H+  (cytosol)
   Genes: KGOJKEHJ_00008

Stickland Reaction
1. D-alanine transaminase, EC 2.6.1.21
   2-Oxoglutarate + D-Alanine <=> D-Glutamate + Pyruvate  (cytosol)
   Genes: KGOJKEHJ_02167

Glycerolipid metabolism
1. Alcohol dehydrogenase  glycerol  NADP, EC 1.1.1.2, 1.1.1.21, 1.1.1.372, 1.1.1.72
   D-Glyceraldehyde + H+ + Nicotinamide adenine dinucleotide phosphate - reduced <=> Glycerol + Nicotinamide adenine dinucleotide phosphate  (cytosol)
   Genes: KGOJKEHJ_03968
2. D-Glyceraldehyde dehydrogenase, EC 1.2.1.3
   D-Glyceraldehyde + H2O + Nicotinamide adenine dinucleotide => (R)-Glycerate + 2 H+ + Nicotinamide adenine dinucleotide - reduced  (cytosol)
   Genes: KGOJKEHJ_01876 or KGOJKEHJ_04947

Tryptophan metabolism
1. Aldehyde dehydrogenase (indole-3-acetaldehyde, NAD), EC 1.2.1.3
   H2O + Indole 3 acetaldehyde + Nicotinamide adenine dinucleotide => 2 H+ + Indole 3 acetate + Nicotinamide adenine dinucleotide - reduced  (cytosol)
   Genes: KGOJKEHJ_01876 or KGOJKEHJ_04947
2. Tryptophan transaminase, EC 2.6.1.27
   2-Oxoglutarate + L-Tryptophan <=> L-Glutamate + Indolepyruvate  (cytosol)
   Genes: KGOJKEHJ_00677 or KGOJKEHJ_00795 or KGOJKEHJ_00800 or KGOJKEHJ_00803 or KGOJKEHJ_01488

beta-Alanine metabolism
1. Nalpha-(beta-alanyl)-L-histidine hydrolase IR
   L-Carnosine + H2O => Beta-Alanine + L-Histidine  (cytosol)
   Genes: KGOJKEHJ_03028
2. B alanine pyruvate aminotransferase, EC 2.6.1.18
   Beta-Alanine + Pyruvate <=> L-Alanine + Malonate semialdehyde  (cytosol)
   Genes: KGOJKEHJ_03025

Urea cycle/amino group metabolism
1. Arginase, EC 3.5.3.1
   L-Arginine + H2O => Ornithine + Urea  (cytosol)
   Genes: KGOJKEHJ_04230

Nicotinate and nicotinamide metabolism
1. L-aspartate oxidase, EC 1.4.1.21
   L-Aspartate + Nicotinamide adenine dinucleotide => 2 H+ + Iminoaspartate + Nicotinamide adenine dinucleotide - reduced  (cytosol)
   Genes: KGOJKEHJ_01875
2. L-aspartate oxidase, EC 1.4.1.21
   L-Aspartate + Nicotinamide adenine dinucleotide phosphate => 2 H+ + Iminoaspartate + Nicotinamide adenine dinucleotide phosphate - reduced  (cytosol)
   Genes: KGOJKEHJ_01875

Alternate Carbon and Nitrogen source, Nucleotide Metabolism
1. Beta ureidopropionase
   3-Ureidoisobutyrate + H2O + 2 H+ => L-3-Amino-isobutanoate + CO2 + Ammonium  (cytosol)
   Genes: KGOJKEHJ_00166

Pyrimidine metabolism
1. Dihydropyrimidinase, EC 3.5.2.2
   5,6-dihydrouracil + H2O => N-Carbamoyl-beta-alanine + H+  (cytosol)
2. Beta-ureidopropionase, EC 3.5.1.6
   N-Carbamoyl-beta-alanine + H2O + 2 H+ => Beta-Alanine + CO2 + Ammonium  (cytosol)
   Genes: KGOJKEHJ_01527

Lysine degradation
1. BUTCT2
   Acetoacetate + Butanoyl-CoA => Acetoacetyl-CoA + Butyrate (n-C4:0)  (cytosol)

ROS Detoxification
1. Catalase, EC 1.11.1.21, 1.11.1.6
   2 Hydrogen peroxide => 2 H2O + O2  (cytosol)
   Genes: KGOJKEHJ_03246 or KGOJKEHJ_03358
2. Superoxide dismutase, EC 1.15.1.1
   2 H+ + 2 Superoxide anion => Hydrogen peroxide + O2  (cytosol)
   Genes: KGOJKEHJ_03588

Cell Envelope Biosynthesis, Cellulose Metabolism
1. Cellulose synthase  UDP forming
   H2O [cytosol] + 4 UDPglucose [cytosol] => Cellulose (n=4 repeating units) [periplasm] + 4 H+ [cytosol] + 4 UDP [cytosol]
   Genes: KGOJKEHJ_03652 and KGOJKEHJ_03653 and KGOJKEHJ_03655
2. Endo 1 4 D glucanase cellolose
   Cellulose (n=4 repeating units) + H2O => 2 Cellobiose  (periplasm)
   Genes: KGOJKEHJ_03654

PEP-dependent transporter
1. CELLBpts_2
   Cellobiose [extracellular space] + 2 H+ [cytosol] + Phosphoenolpyruvate [cytosol] => Cellobiose 6 phosphate C12H21O14P [cytosol] + Pyruvate [cytosol]
   Genes: KGOJKEHJ_00020 or KGOJKEHJ_01677 or (KGOJKEHJ_00020 and KGOJKEHJ_00021)

Cellulose Metabolism
1. Cellobiose phosphorylase, EC 2.4.1.20
   Cellobiose + Phosphate <=> D-Glucose 1-phosphate + D-Glucose  (cytosol)
   Genes: KGOJKEHJ_03365

Other Amino Acid Metabolism
1. Choline dehydrogenase, EC 1.1.1.1
   Choline + Nicotinamide adenine dinucleotide => Betaine aldehyde + H+ + Nicotinamide adenine dinucleotide - reduced  (cytosol)
   Genes: KGOJKEHJ_00299 or KGOJKEHJ_02391 or KGOJKEHJ_03094

Redox Metabolism
1. CMCBTFL
   Carboxymycobactin T (R=8 carbon, final carbon is carboxyl group) [cytosol] + Iron (Fe3+) [extracellular space] => Iron(III) chelated carboxymycobactin T (R=8 carbon, final carbon is carboxyl group) [cytosol]
   Genes: KGOJKEHJ_00516 and KGOJKEHJ_02315 and KGOJKEHJ_04066
2. CMCBTFU
   Iron(III) chelated carboxymycobactin T (R=8 carbon, final carbon is carboxyl group) => Carboxymycobactin T (R=8 carbon, final carbon is carboxyl group) + Iron (Fe3+) + H+  (cytosol)
   Genes: KGOJKEHJ_00516 and KGOJKEHJ_02315 and KGOJKEHJ_04066

Carbon metabolism
1. MNXR26399
   Carbon monoxide + 2 Oxidized ferredoxin + H2O <=> CO2 + 2 Reduced ferredoxin + 2 H+  (cytosol)
   Genes: KGOJKEHJ_01816

Nucleotide Metabolism
1. CTP synthase  NH3, EC 6.3.4.2
   ATP + Ammonium + UTP => ADP + CTP + 2 H+ + Phosphate  (cytosol)
   Genes: KGOJKEHJ_01505
2. Deoxyribokinase
   ATP + Deoxyribose => 2-Deoxy-D-ribose 5-phosphate + ADP + H+  (cytosol)
   Genes: KGOJKEHJ_04274

Sulfite metabolism
1. Cyanide sulfurtransferase, EC 2.8.1.1
   Hydrogen cyanide + Thiosulfate => H+ + Sulfite + Thiocyanate  (cytosol)
   Genes: KGOJKEHJ_00085 or KGOJKEHJ_00763 or KGOJKEHJ_04278 or KGOJKEHJ_04572

Alternate Carbon and Nitrogen source, D Amino acids Metabolism
1. D Amino acid dehydrogenase  D met
   Flavin adenine dinucleotide oxidized + H2O + D-Methionine => 2-keto-4-methylthiobutyrate + Flavin adenine dinucleotide reduced + Ammonium  (cytosol)

Alternate Carbon and Nitrogen source, Ectoine Metabolism
1. DABA aminotransferase
   L-2,4-Diaminobutanoate + 2-Oxoglutarate + H+ <=> L-Aspartate 4-semialdehyde + L-Glutamate  (cytosol)

Phenylacetyl-CoA pathway
1. 1,2-Dihydroxy-1,2-dihydrophenylacetyl-CoA Hydratase/Isomerase/Ketothiolase complex
   1,2-Dihydroxy-1,2-dihydrophenylacetyl-CoA + Coenzyme A + 2 H2O => (3S)-3-Hydroxyadipyl-CoA + Acetyl-CoA + Hydrogen + H+  (cytosol)
   Genes: KGOJKEHJ_00660 and KGOJKEHJ_00667 and KGOJKEHJ_01114
2. 3-hydroxyadipyl-CoA dehydrogenase
   (3S)-3-Hydroxyadipyl-CoA => Hydrogen + 3-Oxoadipyl-CoA  (cytosol)
   Genes: KGOJKEHJ_00666 and KGOJKEHJ_00668

Inositol Metabolism
1. D-2,3-Diketo 4-deoxy-epi-inositol dehydratase, EC 3.7.1
   D-2,3-Diketo 4-deoxy-epi-inositol + H2O => 2-Deoxy-5-keto-D-gluconic acid + H+  (cytosol)
   Genes: KGOJKEHJ_04250 and KGOJKEHJ_04253
2. Methylmalonate-semialdehyde dehydrogenase (malonic semialdehyde), EC 1.2.1.18, 1.2.1.27
   Coenzyme A + Malonate semialdehyde + Nicotinamide adenine dinucleotide => Acetyl-CoA + CO2 + Nicotinamide adenine dinucleotide - reduced  (cytosol)
   Genes: KGOJKEHJ_03026 or KGOJKEHJ_04249

Methionine Salvage
1. Enolase-phosphatase E1, EC 3.1.3.77
   2,3-diketo-5-methylthio-1-phosphopentane + H2O => 1,2-Dihydroxy-5-(methylthio)pent-1-en-3-one + Phosphate  (cytosol)
   Genes: KGOJKEHJ_02255

Fatty acid activation
1. Fatty acid  CoA ligase  hexadecanoate, EC 6.2.1.3
   ATP + Coenzyme A + Hexadecanoate (n-C16:0) => AMP + Palmitoyl-CoA (n-C16:0CoA) + Diphosphate  (cytosol)
   Genes: KGOJKEHJ_01745
2. Fatty-acid--CoA ligase (octanoate), EC 6.2.1.3
   ATP + Coenzyme A + Octanoate (n-C8:0) => AMP + Octanoyl-CoA (n-C8:0CoA) + Diphosphate  (cytosol)
   Genes: KGOJKEHJ_01745

Methane metabolism
1. Formate dehydrogenase, EC 1.2.1.2
   Formate + Nicotinamide adenine dinucleotide => CO2 + Nicotinamide adenine dinucleotide - reduced  (cytosol)
   Genes: KGOJKEHJ_00242 or KGOJKEHJ_01716 or KGOJKEHJ_03589 or KGOJKEHJ_03596

Membrane bioenergetics
1. FMN reductase  NADPH dependent
   FMN C17H19N4O9P + H+ + Nicotinamide adenine dinucleotide phosphate - reduced => Flavin mononucleotide reduced C17H21N4O9P + Nicotinamide adenine dinucleotide phosphate  (cytosol)

Putative Transporters
1. D-glucarate transport via proton symport, reversible
   D-Glucarate [extracellular space] + H+ [extracellular space] => D-Glucarate [cytosol] + H+ [cytosol]
   Genes: KGOJKEHJ_00829

Amino acid metabolism: Alanine, Aspartate and Glutamate metabolism
1. Glutamate synthase (ferredoxin)
   2-Oxoglutarate + 2 Reduced ferredoxin + L-Glutamine + 2 H+ => 2 Oxidized ferredoxin + 2 L-Glutamate  (cytosol)
   Genes: KGOJKEHJ_02390

Calvin cycle/Pentose phosphate pathway
1. Glyoxalase I; Ni-dependent, EC 4.4.1.5
   (R)-S-Lactoylglutathione <=> Reduced glutathione + Methylglyoxal  (cytosol)
   Genes: KGOJKEHJ_04767

Glutathione metabolism
1. Glutathione peridoxase, EC 1.11.1.9
   2 Reduced glutathione + Hydrogen peroxide => Oxidized glutathione + 2 H2O  (cytosol)
   Genes: KGOJKEHJ_01447 or KGOJKEHJ_01468
2. Glutathione hydralase (periplasmic), EC 3.4.19.13
   Reduced glutathione + H2O => Cys Gly + L-Glutamate  (cytosol)
   Genes: KGOJKEHJ_02269

Tyrosine metabolism
1. 2-hydroxyhepta-2,4-diene-1,7-dioate isomerase
   2-Hydroxyhepta-2-4-dienedioate <=> 2-Oxohept-3-ene-1,7-dioate  (cytosol)
   Genes: KGOJKEHJ_03004 or KGOJKEHJ_03005
2. 2-oxo-hept-3-ene-1,7-dioate hydratase, EC 4.2.1.-
   2-Oxohept-3-ene-1,7-dioate + H2O => 2,4-Dihydroxyhept-2-enedioate  (cytosol)
   Genes: KGOJKEHJ_03000

Aromatic Compound degradation
1. 2-[hydroxy(phenyl)methyl]-succinyl-CoA dehydrogenase
   (Hydroxymethylphenyl)succinyl-CoA + Nicotinamide adenine dinucleotide <=> H+ + Nicotinamide adenine dinucleotide - reduced + O-Succinylbenzoyl-CoA  (cytosol)
   Genes: KGOJKEHJ_01495

Energy Metabolism
1. Hydrogenase (menaquinone8: 2 protons)
   Hydrogen [cytosol] + 2 H+ [cytosol] + Menaquinone 8 [cytosol] => 2 H+ [extracellular space] + Menaquinol 8 [cytosol]
   Genes: KGOJKEHJ_01731

Central Metabolism
1. Inositol 2-dehydrogenase, EC 1.1.1.18
   Myo-Inositol + Nicotinamide adenine dinucleotide => 2-Inosose + H+ + Nicotinamide adenine dinucleotide - reduced  (cytosol)
   Genes: KGOJKEHJ_00399 or KGOJKEHJ_00701 or KGOJKEHJ_04254

Fatty acid elongation
1. B-ketoacyl synthetase (palmitate, n-C16:0), EC 2.3.1.41, 2.3.1.85
   Acetyl-CoA + 20 H+ + 7 Malonyl CoA + 14 Nicotinamide adenine dinucleotide phosphate - reduced => 7 CO2 + 8 Coenzyme A + 6 H2O + Hexadecanoate (n-C16:0) + 14 Nicotinamide adenine dinucleotide phosphate  (cytosol)
   Genes: KGOJKEHJ_04070 or (KGOJKEHJ_02295 and KGOJKEHJ_04070)

Secondary transporters
1. MALt3r
   H+ [extracellular space] + L-Malate [cytosol] => H+ [cytosol] + L-Malate [extracellular space]
   Genes: KGOJKEHJ_03742
2. D sorbitol transport in via proton symport
   H+ [extracellular space] + D-Sorbitol [extracellular space] => H+ [cytosol] + D-Sorbitol [cytosol]
   Genes: KGOJKEHJ_01819

Valine, leucine and isoleucine degradation
1. MCTC_1
   3-Methylbut-2-enoyl-CoA + ATP + Bicarbonate => 3-Methylglutaconyl-CoA + ADP + Phosphate + H+  (cytosol)
   Genes: KGOJKEHJ_00772
2. Methylglutaconyl-CoA hydratase, EC 4.2.1.18
   3-Methylglutaconyl-CoA + H2O <=> Hydroxymethylglutaryl CoA  (cytosol)

Inositol phosphate metabolism
1. Myo Inositol 1 phosphate synthase, EC 5.5.1.4
   D-Glucose 6-phosphate => 1D-myo-Inositol 1-phosphate  (cytosol)
   Genes: KGOJKEHJ_03375

Propanoate metabolism
1. (S)-Methylmalonate semialdehyde:NAD+ oxidoreductase (CoA-propanoylating), EC 1.2.1.27
   Coenzyme A + (S)-Methylmalonate semialdehyde + Nicotinamide adenine dinucleotide => CO2 + Nicotinamide adenine dinucleotide - reduced + Propanoyl-CoA  (cytosol)
   Genes: KGOJKEHJ_03026
2. PPNDH2
   Flavin adenine dinucleotide oxidized + Propanoyl-CoA <=> Flavin adenine dinucleotide reduced + Propenoyl-CoA  (cytosol)
   Genes: KGOJKEHJ_03026

Lipid Metabolism
1. NAD diphosphatase, peroxisomal
   H2O + Nicotinamide adenine dinucleotide <=> AMP + NMN + 2 H+  (cytosol)
   Genes: KGOJKEHJ_04609

NAD Metabolism
1. Nicotinate-mononucleotide adenylyltransferase, EC 6.3.5.1
   ATP + Deamino-NAD+ + L-Glutamine + H2O => AMP + L-Glutamate + H+ + Nicotinamide adenine dinucleotide + Diphosphate  (cytosol)
   Genes: KGOJKEHJ_02824

Other
1. Ammomnium proton dissociation
   H+ + Ammonia <=> Ammonium  (cytosol)
   Genes: none (spontaneous)

Biomass and maintenance functions
1. Nucleoside-triphosphatase (ATP), EC 3.6.1.15, 3.6.1.3, 3.6.1.5, 3.6.1.8, 3.6.3.1, 3.6.3.10, 3.6.3.11, 3.6.3.12, 3.6.3.14, 3.6.3.15, 3.6.3.16, 3.6.3.17, 3.6.3.18, 3.6.3.19, 3.6.3.2, 3.6.3.20, 3.6.3.21, 3.6.3.22, 3.6.3.23, 3.6.3.24, 3.6.3.25, 3.6.3.26, 3.6.3.27, 3.6.3.28, 3.6.3.29, 3.6.3.3, 3.6.3.30, 3.6.3.31, 3.6.3.32, 3.6.3.33, 3.6.3.34, 3.6.3.35, 3.6.3.36, 3.6.3.37, 3.6.3.38, 3.6.3.39, 3.6.3.4, 3.6.3.40, 3.6.3.41, 3.6.3.42, 3.6.3.43, 3.6.3.44, 3.6.3.46, 3.6.3.47, 3.6.3.48, 3.6.3.49, 3.6.3.5, 3.6.3.50, 3.6.3.51, 3.6.3.52, 3.6.3.53, 3.6.3.54, 3.6.3.6, 3.6.3.7, 3.6.3.8, 3.6.3.9, 3.6.4.1, 3.6.4.10, 3.6.4.11, 3.6.4.12, 3.6.4.13, 3.6.4.2, 3.6.4.3, 3.6.4.4, 3.6.4.5, 3.6.4.6, 3.6.4.7, 3.6.4.8, 3.6.4.9
   ATP + H2O => ADP + H+ + Phosphate  (cytosol)
   Genes: KGOJKEHJ_03921 or KGOJKEHJ_04921
2. ATP maintenance requirement, EC 3.6.1.15, 3.6.1.3, 3.6.1.5
   ATP + H2O => ADP + H+ + Phosphate  (cytosol)

ORN transport
1. Ornithine transport via ABC system, EC 3.6.3.21
   ATP [cytosol] + H2O [cytosol] + Ornithine [extracellular space] => ADP [cytosol] + H+ [cytosol] + Ornithine [cytosol] + Phosphate [cytosol]
   Genes: KGOJKEHJ_02267

Porphyrin and chlorophyll metabolism
1. PC2DHG
   Dihydrosirohydrochlorin + Nicotinamide adenine dinucleotide phosphate => H+ + Nicotinamide adenine dinucleotide phosphate - reduced + Sirohydrochlorin  (cytosol)
   Genes: KGOJKEHJ_00500

Gluconeogenesis
1. Pyruvate dehydrogenase (lipoamide), EC 1.2.4.1
   H+ + Lipoamide + Pyruvate => S-Acetyldihydrolipoamide + CO2  (cytosol)
   Genes: KGOJKEHJ_00032
2. Pyruvate dehydrogenase (dihydrolipoamide) reversible, EC 2.3.1.12, 2.3.1.168
   S-Acetyldihydrolipoamide + Coenzyme A <=> Acetyl-CoA + Dihydrolipoamide  (cytosol)
   Genes: KGOJKEHJ_03241

TCA cycle
1. Pyruvate dehydrogenase (dihydrolipoamide dehydrogenase) reversible, EC 1.8.1.4
   Dihydrolipoamide + Nicotinamide adenine dinucleotide => H+ + Lipoamide + Nicotinamide adenine dinucleotide - reduced  (cytosol)
   Genes: KGOJKEHJ_03240 or KGOJKEHJ_04527

Phenylalanine metabolism
1. Phenethylamine oxidase, EC 1.4.3.21, 1.4.3.22, 1.4.3.4, 1.4.3.6
   H2O + O2 + Phenethylamine => Hydrogen peroxide + Ammonium + Phenylacetaldehyde  (cytosol)
2. Phenylacetyl-CoA oxygenase/reductase
   Hydrogen + O2 + Phenylacetyl-CoA => 1,2-Dihydroxy-1,2-dihydrophenylacetyl-CoA  (cytosol)
   Genes: KGOJKEHJ_00661 and KGOJKEHJ_00662 and KGOJKEHJ_00663 and KGOJKEHJ_00664 and KGOJKEHJ_00665

Phosphonate and phosphate metabolism
1. PHHL2
   Phosphonoacetaldehyde + H2O + H+ + Nicotinamide adenine dinucleotide => Nicotinamide adenine dinucleotide - reduced + Phosphonoacetate  (cytosol)
2. PHHL
   H2O + Phosphonoacetate <=> Acetate + 3 H+ + Phosphate  (cytosol)
   Genes: KGOJKEHJ_01952

Translation
1. Pseudouridylate synthase
   Alpha-D-Ribose 5-phosphate + Uracil => H2O + Pseudouridine 5 phosphate  (cytosol)
   Genes: KGOJKEHJ_04844

Raffinose Metabolism
1. Raffinose hydrolyzing enzyme, EC 3.2.1.26
   H2O + Raffinose => D-Fructose + Melibiose  (cytosol)
   Genes: KGOJKEHJ_01375

Alternate Carbon source
1. Raffinose hydrolase, EC 3.2.1.26
   H2O + Raffinose => D-Fructose + Melibiose  (periplasm)
   Genes: KGOJKEHJ_01375

Pentose and glucuronate interconversions
1. D-ribulokinase (D-ribulose), EC 2.7.1.16, 2.7.1.47
   ATP + D-Ribulose => ADP + H+ + D-Ribulose 5-phosphate  (cytosol)
   Genes: KGOJKEHJ_04212

superoxide radicals degradation
1. Superoxide dismutase, EC 1.15.1.1
   2 H+ + 2 Superoxide anion => Hydrogen peroxide + O2  (periplasm)
   Genes: KGOJKEHJ_04777

Oxidoreduction of electron transfer metabolites
1. Succinyl-coA reductase (NADPH), EC 1.2.1.76
   H+ + Nicotinamide adenine dinucleotide phosphate - reduced + Succinyl-CoA <=> Coenzyme A + Nicotinamide adenine dinucleotide phosphate + Succinic semialdehyde  (cytosol)
   Genes: KGOJKEHJ_00686

Cofactor and Prosthetic Group Metabolism
1. Hydrogen peroxide reductase (thioredoxin), EC 1.11.1.15, 1.11.1.16
   Hydrogen peroxide + Reduced thioredoxin => 2 H2O + Oxidized thioredoxin  (cytosol)
   Genes: KGOJKEHJ_00768 or KGOJKEHJ_01447 or KGOJKEHJ_02035 or KGOJKEHJ_02926 or KGOJKEHJ_03664 or (KGOJKEHJ_02147 and KGOJKEHJ_02926) or (KGOJKEHJ_02147 and KGOJKEHJ_03664) or (KGOJKEHJ_02678 and KGOJKEHJ_02926) or (KGOJKEHJ_02678 and KGOJKEHJ_03664)

Thiamine metabolism
1. Thiaminase, EC 3.5.99.2
   H2O + Thiamin => 4-Amino-5-hydroxymethyl-2-methylpyrimidine + 4-Methyl-5-(2-hydroxyethyl)-thiazole + H+  (cytosol)
   Genes: KGOJKEHJ_00734

Aminosugar metabolism
1. UDP-N-acetylglucosamine 4-epimerase, EC 5.1.3.2, 5.1.3.7
   UDP-N-acetyl-D-glucosamine <=> UDP-N-acetyl-D-galactosamine  (cytosol)
   Genes: KGOJKEHJ_00491 or KGOJKEHJ_00875

Channel-type facilitator
1. Cation Diffusion Facilitator (Cdf) Tcdb:2.A.4.2.3
   Zinc [extracellular space] => Zinc [cytosol]
   Genes: KGOJKEHJ_00169